One subsystem of blankName (saracardoso/Metabolic_Models), a genome-scale metabolic model of Homo sapiens: 4034 reactions and 586 genes (part 19 of 20).

3777. Transport of 12-Hydroperoxyeicosa-5, 8, 10, 14-Tetraenoate, by FATP, EC 3.1.1.4
   12(S)-HPETE [cytosol] + ATP [cytosol] + H2O [cytosol] → 12(S)-HPETE [extracellular] + ADP [cytosol] + H+ [cytosol] + Pi [cytosol]
   Evidence: PMID 9831619, 5555776, 23104810 Closed in the default model.

3778. Transport of 12-Hydroperoxyeicosa-5, 8, 10, 14-Tetraenoate, by Diffusion
   12(S)-HPETE [extracellular] → 12(S)-HPETE [cytosol]
   Evidence: PMID 17494091, 17164132, 8593700

3779. Transport of 15(S)-HPETE, Active Transport, EC 3.1.1.4
   15(S)-HPETE [cytosol] + ATP [cytosol] + H2O [cytosol] → ADP [cytosol] + H+ [cytosol] + Pi [cytosol] + 15(S)-HPETE [extracellular]
   Evidence: PMID 23104810 Closed in the default model.

3780. Transport of 15(S)-HPETE, Diffusion
   15(S)-HPETE [extracellular] → 15(S)-HPETE [cytosol]
   Evidence: PMID 17494091, 17164132, 8593700

3781. Transport of 5-Amino-4-Oxopentanoate, Proton Symport, EC 3.1.1.4
   5-aminolevulinate [cytosol] + 2 H+ [cytosol] ⇌ 2 H+ [extracellular] + 5-aminolevulinate [extracellular]
   Evidence: PMID 11752223

3782. 5-Aminolevulinate Transport in via Proton Symport
   H+ [extracellular] + 5-aminolevulinate [extracellular] → 5-aminolevulinate [cytosol] + H+ [cytosol]
   Evidence: PMID 21749716 Closed in the default model.

3783. Transport of 11, 12-EET, FATP
   11,12-EET [cytosol] + ATP [cytosol] + H2O [cytosol] → ADP [cytosol] + H+ [cytosol] + Pi [cytosol] + 11,12-EET [extracellular]
   Evidence: PMID 23104810 Closed in the default model.

3784. Transport of 11, 12-EET, Diffusion
   11,12-EET [extracellular] → 11,12-EET [cytosol]
   Evidence: PMID 17494091, 17164132, 8593700

3785. Transport of 14, 15-EET, Active Transport
   14,15-EET [cytosol] + ATP [cytosol] + H2O [cytosol] → ADP [cytosol] + H+ [cytosol] + Pi [cytosol] + 14,15-EET [extracellular]
   Evidence: PMID 9831619, 5555776, 23104810 Closed in the default model.

3786. Transport of 14, 15-EET, Diffusion
   14,15-EET [extracellular] → 14,15-EET [cytosol]
   Evidence: PMID 17494091, 17164132, 8593700

3787. Transport of 12S-HHT, FATP
   12(S)-HHT [cytosol] + ATP [cytosol] + H2O [cytosol] → ADP [cytosol] + H+ [cytosol] + Pi [cytosol] + 12(S)-HHT [extracellular]
   Evidence: PMID 24653705, 9831619, 5555776, 23104810

3788. Transport of 12S-HHT by Diffusion
   12(S)-HHT [extracellular] → 12(S)-HHT [cytosol]
   Evidence: PMID 17494091, 17164132, 8593700 Closed in the default model.

3789. Transport of 15-Hydroxy- (8Z, 11Z, 13E)-Eicosatrienoate, Active Transport
   15(S)-HETrE [cytosol] + ATP [cytosol] + H2O [cytosol] → ADP [cytosol] + H+ [cytosol] + Pi [cytosol] + 15(S)-HETrE [extracellular]
   Evidence: PMID 24653705, 9831619, 5555776, 23104810 Closed in the default model.

3790. Transport of 15-Hydroxy- (8Z, 11Z, 13E)-Eicosatrienoate, Active
   ATP [cytosol] + H2O [cytosol] + 15(S)-HETrE [extracellular] → 15(S)-HETrE [cytosol] + ADP [cytosol] + H+ [cytosol] + Pi [cytosol]
   Genes: SLC27A5 or SLC27A6 or SLC27A1 or SLC27A2 or SLC27A3 or SLC27A4
   Evidence: PMID 16868315, 17901542, 16357361, 17495600

3791. Transport of 15(S)-HEPE, Active Transport
   15(S)-HEPE [cytosol] + ATP [cytosol] + H2O [cytosol] → ADP [cytosol] + H+ [cytosol] + Pi [cytosol] + 15(S)-HEPE [extracellular]
   Evidence: PMID 24653705, 9831619, 5555776, 23104810 Closed in the default model.

3792. Transport of 15(S)-HEPE, Diffusion
   15(S)-HEPE [extracellular] → 15(S)-HEPE [cytosol]
   Evidence: PMID 17494091, 17164132, 8593700

3793. Transport of 14, 15-DIHETE, Active Transport
   14,15-DiHETE [cytosol] + ATP [cytosol] + H2O [cytosol] → ADP [cytosol] + H+ [cytosol] + Pi [cytosol] + 14,15-DiHETE [extracellular]
   Evidence: PMID 24653705, 9831619, 5555776, 23104810

3794. Transport of 14, 15-DIHETE, Diffusion
   14,15-DiHETE [extracellular] → 14,15-DiHETE [cytosol]
   Evidence: PMID 17494091, 17164132, 8593700 Closed in the default model.

3795. Malonate Transport, Antiport with Chloride
   chloride [extracellular] + malonate [cytosol] → chloride [cytosol] + malonate [extracellular]
   Evidence: PMID 3627105 Closed in the default model.

3796. Secretion of P-Cresol Sulfate
   P-Cresol Sulfate [cytosol] → P-Cresol Sulfate [extracellular]
   Evidence: PMID 21343587

3797. Uptake of P-Cresol Sulfate
   P-Cresol Sulfate [extracellular] → P-Cresol Sulfate [cytosol]
   Evidence: PMID 21343587 Closed in the default model.

3798. 3-Hydroxycinnamic Acid Uptake
   3-Hydroxycinnamic Acid [extracellular] → 3-Hydroxycinnamic Acid [cytosol]
   Evidence: PMID 12904817 Closed in the default model.

3799. 3-Hydroxycinanmic Acid Secretion
   3-Hydroxycinnamic Acid [cytosol] → 3-Hydroxycinnamic Acid [extracellular]
   Evidence: PMID 12904817 Closed in the default model.

3800. 3-Hydroxyphenylpropionic Acid Uptake
   3-Hydroxyphenylpropionic Acid (3-Hppa) [extracellular] → 3-Hydroxyphenylpropionic Acid (3-Hppa) [cytosol]
   Evidence: PMID 12904817, 12663291 Closed in the default model.

3801. 3-Hydroxyphenylpropionic Acid Secretion
   3-Hydroxyphenylpropionic Acid (3-Hppa) [cytosol] → 3-Hydroxyphenylpropionic Acid (3-Hppa) [extracellular]
   Evidence: PMID 12904817, 12663291 Closed in the default model.

3802. Transport of L-Normetanephrine
   normetanephrine [extracellular] → normetanephrine [cytosol]
   Evidence: PMID 24870542 Closed in the default model.

3803. L-Normetanephrine Seceretion via Secretory Vesicle (ATP Driven)
   2 ATP [cytosol] + 2 H2O [cytosol] + 3 normetanephrine [cytosol] → 2 ADP [cytosol] + 2 H+ [cytosol] + 2 Pi [cytosol] + 3 normetanephrine [extracellular]
   Evidence: PMID 21749716

3804. N-Acetylneuraminate Proton Symport, EC 3.1.4.12
   H+ [extracellular] + N-acetylneuraminate [extracellular] → H+ [cytosol] + N-acetylneuraminate [cytosol]
   Evidence: PMID 21749716 Closed in the default model.

3805. N-Acetylneuraminate Export
   N-acetylneuraminate [cytosol] → N-acetylneuraminate [extracellular]
   Evidence: PMID 25901891

3806. Transport of 1-Phosphatidyl-1D-Myo-Inositol
   PI pool [cytosol] → PI pool [extracellular]
   Evidence: PMID 8145081 Closed in the default model.

3807. Transport of 1-Phosphatidyl-1D-Myo-Inositol, Vescicular, EC 3.6.3.44, 3.6.3.1
   PI pool [extracellular] → PI pool [cytosol]
   Evidence: PMID 10856719

3808. Transport of 1-Palmitoylglycerophosphoinositol
   1-Palmitoylglycerophosphoinositol [cytosol] → 1-Palmitoylglycerophosphoinositol [extracellular]
   Evidence: PMID 8145081 Closed in the default model.

3809. Transport of 1-Palmitoylglycerophosphoinositol, Vescicular
   1-Palmitoylglycerophosphoinositol [extracellular] → 1-Palmitoylglycerophosphoinositol [cytosol]
   Evidence: PMID 10856719 Closed in the default model.

3810. Transport of 1-Arachidonoylglycerophosphoinositol
   1-Arachidonoylglycerophosphoinositol [cytosol] → 1-Arachidonoylglycerophosphoinositol [extracellular]
   Evidence: PMID 8145081 Closed in the default model.

3811. Transport of 1-Arachidonoylglycerophosphoinositol, Vescicular
   1-Arachidonoylglycerophosphoinositol [extracellular] → 1-Arachidonoylglycerophosphoinositol [cytosol]
   Evidence: PMID 10856719 Closed in the default model.

3812. Transport of 1-Stearoylglycerophosphoinositol
   1-Stearoylglycerophosphoinositol [cytosol] → 1-Stearoylglycerophosphoinositol [extracellular]
   Evidence: PMID 8145081 Closed in the default model.

3813. Transport of 1-Stearoylglycerophosphoinositol, Vescicular
   1-Stearoylglycerophosphoinositol [extracellular] → 1-Stearoylglycerophosphoinositol [cytosol]
   Evidence: PMID 10856719 Closed in the default model.

3814. Transport of 1-Docosahexenoylglycerophosphocholine (Delta 4, 7, 10, 13, 16, 19), Sn1-Lpc (22:6), EC 3.6.3.44, 3.6.3.1
   ATP [cytosol] + H2O [cytosol] + 1-Docosahexenoylglycerophosphocholine (Delta 4, 7, 10, 13, 16, 19), Sn1-Lpc (22:6) [cytosol] → ADP [cytosol] + H+ [cytosol] + Pi [cytosol] + 1-Docosahexenoylglycerophosphocholine (Delta 4, 7, 10, 13, 16, 19), Sn1-Lpc (22:6) [extracellular]
   Genes: ABCB4 or ATP8B1 or ATP8B2 or ABCA1 or ATP10A
   Evidence: PMID 9070263, 11355874, 25947375 Closed in the default model.

3815. Transport of 1-Docosahexenoylglycerophosphocholine (Delta 4, 7, 10, 13, 16, 19), Sn1-Lpc (22:6), Vescicular, EC 3.6.3.44, 3.6.3.1
   1-Docosahexenoylglycerophosphocholine (Delta 4, 7, 10, 13, 16, 19), Sn1-Lpc (22:6) [extracellular] → 1-Docosahexenoylglycerophosphocholine (Delta 4, 7, 10, 13, 16, 19), Sn1-Lpc (22:6) [cytosol]
   Evidence: PMID 10856719 Closed in the default model.

3816. Transport of 2-Linoleoylglycerophosphocholine, EC 3.6.3.44, 3.6.3.1
   ATP [cytosol] + H2O [cytosol] + 2-Linoleoylglycerophosphocholine [cytosol] → ADP [cytosol] + H+ [cytosol] + Pi [cytosol] + 2-Linoleoylglycerophosphocholine [extracellular]
   Genes: ABCB4 or ATP8B1 or ATP8B2 or ABCA1 or ATP10A
   Evidence: PMID 9070263, 11355874, 25947375 Closed in the default model.

3817. Transport of 2-Linoleoylglycerophosphocholine, Vescicular
   2-Linoleoylglycerophosphocholine [extracellular] → 2-Linoleoylglycerophosphocholine [cytosol]
   Evidence: PMID 10856719 Closed in the default model.

3818. Transport of 2-Oleoylglycerophosphocholine, EC 3.6.3.44, 3.6.3.1
   ATP [cytosol] + H2O [cytosol] + 2-Oleoylglycerophosphocholine [cytosol] → ADP [cytosol] + H+ [cytosol] + Pi [cytosol] + 2-Oleoylglycerophosphocholine [extracellular]
   Genes: ABCB4 or ATP8B1 or ATP8B2 or ABCA1 or ATP10A
   Evidence: PMID 9070263, 11355874, 25947375 Closed in the default model.

3819. Transport of 2-Oleoylglycerophosphocholine, Vescicular
   2-Oleoylglycerophosphocholine [extracellular] → 2-Oleoylglycerophosphocholine [cytosol]
   Evidence: PMID 10856719 Closed in the default model.

3820. Transport of 2-Stearoylglycerophosphocholine, EC 3.6.3.44, 3.6.3.1
   ATP [cytosol] + H2O [cytosol] + 2-Stearoylglycerophosphocholine [cytosol] → ADP [cytosol] + H+ [cytosol] + Pi [cytosol] + 2-Stearoylglycerophosphocholine [extracellular]
   Genes: ABCB4 or ATP8B1 or ATP8B2 or ABCA1 or ATP10A
   Evidence: PMID 9070263, 11355874, 25947375 Closed in the default model.

3821. Transport of 2-Stearoylglycerophosphocholine, Vescicular
   2-Stearoylglycerophosphocholine [extracellular] → 2-Stearoylglycerophosphocholine [cytosol]
   Evidence: PMID 10856719 Closed in the default model.

3822. Transport of 1-Arachidonoyl-Glycero-3-Phosphocholine, EC 3.6.3.44, 3.6.3.1
   ATP [cytosol] + H2O [cytosol] + 1-Arachidonoyl-Glycero-3-Phosphocholine [cytosol] → ADP [cytosol] + H+ [cytosol] + Pi [cytosol] + 1-Arachidonoyl-Glycero-3-Phosphocholine [extracellular]
   Genes: ABCB4 or ATP8B1 or ATP8B2 or ABCA1 or ATP10A
   Evidence: PMID 9070263, 11355874, 25947375 Closed in the default model.

3823. Transport of 1-Arachidonoyl-Glycero-3-Phosphocholine, Vescicular
   1-Arachidonoyl-Glycero-3-Phosphocholine [extracellular] → 1-Arachidonoyl-Glycero-3-Phosphocholine [cytosol]
   Evidence: PMID 10856719 Closed in the default model.

3824. Transport of 1-Docosahexaenoylglycerophosphocholine, EC 3.6.3.44, 3.6.3.1
   ATP [cytosol] + H2O [cytosol] + 1-Docosahexaenoylglycerophosphocholine [cytosol] → ADP [cytosol] + H+ [cytosol] + Pi [cytosol] + 1-Docosahexaenoylglycerophosphocholine [extracellular]
   Genes: ABCB4 or ATP8B1 or ATP8B2 or ABCA1 or ATP10A
   Evidence: PMID 9070263, 11355874, 25947375 Closed in the default model.

3825. Transport of 1-Docosahexaenoylglycerophosphocholine, Vescicular
   1-Docosahexaenoylglycerophosphocholine [extracellular] → 1-Docosahexaenoylglycerophosphocholine [cytosol]
   Evidence: PMID 10856719 Closed in the default model.

3826. Transport of 1-Eicosadienoylglycerophosphocholine (Delta 11, 14), EC 3.6.3.44, 3.6.3.1
   ATP [cytosol] + H2O [cytosol] + 1-Eicosadienoylglycerophosphocholine (Delta 11,14) [cytosol] → ADP [cytosol] + H+ [cytosol] + Pi [cytosol] + 1-Eicosadienoylglycerophosphocholine (Delta 11,14) [extracellular]
   Genes: ABCB4 or ATP8B1 or ATP8B2 or ABCA1 or ATP10A
   Evidence: PMID 9070263, 11355874, 25947375 Closed in the default model.

3827. Transport of 1-Eicosadienoylglycerophosphocholine (Delta 11, 14), Vescicular
   1-Eicosadienoylglycerophosphocholine (Delta 11,14) [extracellular] → 1-Eicosadienoylglycerophosphocholine (Delta 11,14) [cytosol]
   Evidence: PMID 10856719 Closed in the default model.

3828. Transport of 1-Eicosatrienoylglycerophosphocholine (Delta 11, 14, 17), EC 3.6.3.44, 3.6.3.1
   ATP [cytosol] + H2O [cytosol] + 1-Eicosatrienoylglycerophosphocholine (Delta 11, 14, 17) [cytosol] → ADP [cytosol] + H+ [cytosol] + Pi [cytosol] + 1-Eicosatrienoylglycerophosphocholine (Delta 11, 14, 17) [extracellular]
   Genes: ABCB4 or ATP8B1 or ATP8B2 or ABCA1 or ATP10A
   Evidence: PMID 9070263, 11355874, 25947375 Closed in the default model.

3829. Transport of 1-Eicosatrienoylglycerophosphocholine (Delta 11, 14, 17), Vescicular
   1-Eicosatrienoylglycerophosphocholine (Delta 11, 14, 17) [extracellular] → 1-Eicosatrienoylglycerophosphocholine (Delta 11, 14, 17) [cytosol]
   Evidence: PMID 10856719 Closed in the default model.

3830. Transport of 1-Heptadecanoylglycerophosphocholine, EC 3.6.3.44, 3.6.3.1
   ATP [cytosol] + H2O [cytosol] + 1-Heptadecanoylglycerophosphocholine [cytosol] → ADP [cytosol] + H+ [cytosol] + Pi [cytosol] + 1-Heptadecanoylglycerophosphocholine [extracellular]
   Genes: ABCB4 or ATP8B1 or ATP8B2 or ABCA1 or ATP10A
   Evidence: PMID 9070263, 11355874, 25947375 Closed in the default model.

3831. Transport of 1-Heptadecanoylglycerophosphocholine, Vescicular
   1-Heptadecanoylglycerophosphocholine [extracellular] → 1-Heptadecanoylglycerophosphocholine [cytosol]
   Evidence: PMID 10856719 Closed in the default model.

3832. Transport of 1-Linoleoylglycerophosphocholine (Delta 9, 12), EC 3.6.3.44, 3.6.3.1
   ATP [cytosol] + H2O [cytosol] + 1-Linoleoylglycerophosphocholine (Delta 9,12) [cytosol] → ADP [cytosol] + H+ [cytosol] + Pi [cytosol] + 1-Linoleoylglycerophosphocholine (Delta 9,12) [extracellular]
   Genes: ABCB4 or ATP8B1 or ATP8B2 or ABCA1 or ATP10A
   Evidence: PMID 9070263, 11355874, 25947375 Closed in the default model.

3833. Transport of 1-Linoleoylglycerophosphocholine (Delta 9, 12), Vescicular, EC 3.6.3.44, 3.6.3.1
   1-Linoleoylglycerophosphocholine (Delta 9,12) [extracellular] → 1-Linoleoylglycerophosphocholine (Delta 9,12) [cytosol]
   Evidence: PMID 10856719 Closed in the default model.

3834. Transport of 1-Myristoylglycerophosphocholine, EC 3.6.3.44, 3.6.3.1
   ATP [cytosol] + H2O [cytosol] + 1-Myristoylglycerophosphocholine [cytosol] → ADP [cytosol] + H+ [cytosol] + Pi [cytosol] + 1-Myristoylglycerophosphocholine [extracellular]
   Genes: ABCB4 or ATP8B1 or ATP8B2 or ABCA1 or ATP10A
   Evidence: PMID 9070263, 11355874, 25947375 Closed in the default model.

3835. Transport of 1-Myristoylglycerophosphocholine, Vescicular
   1-Myristoylglycerophosphocholine [extracellular] → 1-Myristoylglycerophosphocholine [cytosol]
   Evidence: PMID 10856719 Closed in the default model.

3836. Transport of 1-Pentadecanoylglycerophosphocholine, Sn1-Lpc (15:0), EC 3.6.3.44, 3.6.3.1
   ATP [cytosol] + H2O [cytosol] + 1-Pentadecanoylglycerophosphocholine, Sn1-Lpc (15:0) [cytosol] → ADP [cytosol] + H+ [cytosol] + Pi [cytosol] + 1-Pentadecanoylglycerophosphocholine, Sn1-Lpc (15:0) [extracellular]
   Genes: ABCB4 or ATP8B1 or ATP8B2 or ABCA1 or ATP10A
   Evidence: PMID 9070263, 11355874, 25947375 Closed in the default model.

3837. Transport of 1-Pentadecanoylglycerophosphocholine, Sn1-Lpc (15:0), Vescicular
   1-Pentadecanoylglycerophosphocholine, Sn1-Lpc (15:0) [extracellular] → 1-Pentadecanoylglycerophosphocholine, Sn1-Lpc (15:0) [cytosol]
   Evidence: PMID 10856719 Closed in the default model.

3838. Transport of 1-Octadeca-Trienoylglycerophosphocholine, Sn1-Lpc (18:3, Delta 9, 12, 15), EC 3.6.3.44, 3.6.3.1
   ATP [cytosol] + H2O [cytosol] + 1-Octadeca-Trienoylglycerophosphocholine, Sn1-Lpc (18:3, Delta 9, 12, 15) [cytosol] → ADP [cytosol] + H+ [cytosol] + Pi [cytosol] + 1-Octadeca-Trienoylglycerophosphocholine, Sn1-Lpc (18:3, Delta 9, 12, 15) [extracellular]
   Genes: ABCB4 or ATP8B1 or ATP8B2 or ABCA1 or ATP10A
   Evidence: PMID 9070263, 11355874, 25947375 Closed in the default model.

3839. Transport of 1-Octadeca-Trienoylglycerophosphocholine, Sn1-Lpc (18:3, Delta 9, 12, 15), Vescicular
   1-Octadeca-Trienoylglycerophosphocholine, Sn1-Lpc (18:3, Delta 9, 12, 15) [extracellular] → 1-Octadeca-Trienoylglycerophosphocholine, Sn1-Lpc (18:3, Delta 9, 12, 15) [cytosol]
   Evidence: PMID 10856719 Closed in the default model.

3840. Transport of 1-Octadeca-Trienoylglycerophosphocholine, Sn1-Lpc (18:3, Delta 6, 9, 12), EC 3.6.3.44, 3.6.3.1
   ATP [cytosol] + H2O [cytosol] + 1-Octadeca-Trienoylglycerophosphocholine, Sn1-Lpc (18:3, Delta 6, 9, 12) [cytosol] → ADP [cytosol] + H+ [cytosol] + Pi [cytosol] + 1-Octadeca-Trienoylglycerophosphocholine, Sn1-Lpc (18:3, Delta 6, 9, 12) [extracellular]
   Genes: ABCB4 or ATP8B1 or ATP8B2 or ABCA1 or ATP10A
   Evidence: PMID 9070263, 11355874, 25947375 Closed in the default model.

3841. Transport of 1-Octadeca-Trienoylglycerophosphocholine, Sn1-Lpc (18:3, Delta 6, 9, 12), Vescicular
   1-Octadeca-Trienoylglycerophosphocholine, Sn1-Lpc (18:3, Delta 6, 9, 12) [extracellular] → 1-Octadeca-Trienoylglycerophosphocholine, Sn1-Lpc (18:3, Delta 6, 9, 12) [cytosol]
   Evidence: PMID 10856719 Closed in the default model.

3842. Transport of 1-NoNADecanoylglycerophosphocholine, Sn1-Lpc (19:0), EC 3.6.3.44, 3.6.3.1
   ATP [cytosol] + H2O [cytosol] + 1-Nonadecanoylglycerophosphocholine, Sn1-Lpc (19:0) [cytosol] → ADP [cytosol] + H+ [cytosol] + Pi [cytosol] + 1-Nonadecanoylglycerophosphocholine, Sn1-Lpc (19:0) [extracellular]
   Genes: ABCB4 or ATP8B1 or ATP8B2 or ABCA1 or ATP10A
   Evidence: PMID 9070263, 11355874, 25947375 Closed in the default model.

3843. Transport of 1-NoNADecanoylglycerophosphocholine, Sn1-Lpc (19:0), Vescicular, EC 3.6.3.44, 3.6.3.1
   1-Nonadecanoylglycerophosphocholine, Sn1-Lpc (19:0) [extracellular] → 1-Nonadecanoylglycerophosphocholine, Sn1-Lpc (19:0) [cytosol]
   Evidence: PMID 10856719 Closed in the default model.

3844. Transport of 1-Eicosenoylglycerophosphocholine (Delta 11) , Sn1-Lpc (20:1), EC 3.6.3.44, 3.6.3.1
   ATP [cytosol] + H2O [cytosol] + 1-Eicosenoylglycerophosphocholine (Delta 11) ,Sn1-Lpc (20:1) [cytosol] → ADP [cytosol] + H+ [cytosol] + Pi [cytosol] + 1-Eicosenoylglycerophosphocholine (Delta 11) ,Sn1-Lpc (20:1) [extracellular]
   Genes: ABCB4 or ATP8B1 or ATP8B2 or ABCA1 or ATP10A
   Evidence: PMID 9070263, 11355874, 25947375 Closed in the default model.

3845. Transport of 1-Eicosenoylglycerophosphocholine (Delta 11) , Sn1-Lpc (20:1), Vescicular, EC 3.6.3.44, 3.6.3.1
   1-Eicosenoylglycerophosphocholine (Delta 11) ,Sn1-Lpc (20:1) [extracellular] → 1-Eicosenoylglycerophosphocholine (Delta 11) ,Sn1-Lpc (20:1) [cytosol]
   Evidence: PMID 10856719 Closed in the default model.

3846. Transport of 1-Dihomo-Linolenoylglycerophosphocholine (20:3, Delta 8, 11, 14), Lysopc A C20:3, EC 3.6.3.44, 3.6.3.1
   ATP [cytosol] + H2O [cytosol] + 1-Dihomo-Linolenoylglycerophosphocholine (20:3, Delta 8, 11, 14), Lysopc A C20:3 [cytosol] → ADP [cytosol] + H+ [cytosol] + Pi [cytosol] + 1-Dihomo-Linolenoylglycerophosphocholine (20:3, Delta 8, 11, 14), Lysopc A C20:3 [extracellular]
   Genes: ABCB4 or ATP8B1 or ATP8B2 or ABCA1 or ATP10A
   Evidence: PMID 9070263, 11355874, 25947375 Closed in the default model.

3847. Transport of 1-Dihomo-Linolenoylglycerophosphocholine (20:3, Delta 8, 11, 14), Lysopc A C20:3, Vescicular, EC 3.6.3.44, 3.6.3.1
   1-Dihomo-Linolenoylglycerophosphocholine (20:3, Delta 8, 11, 14), Lysopc A C20:3 [extracellular] → 1-Dihomo-Linolenoylglycerophosphocholine (20:3, Delta 8, 11, 14), Lysopc A C20:3 [cytosol]
   Evidence: PMID 10856719 Closed in the default model.

3848. Transport of 1-Eicosatetraenoylglycerophosphocholine (Delta 8, 11, 14, 17), Sn1-Lpc (20:4), EC 3.6.3.44, 3.6.3.1
   ATP [cytosol] + H2O [cytosol] + 1-Eicosatetraenoylglycerophosphocholine (Delta 8, 11, 14, 17), Sn1-Lpc (20:4) [cytosol] → ADP [cytosol] + H+ [cytosol] + Pi [cytosol] + 1-Eicosatetraenoylglycerophosphocholine (Delta 8, 11, 14, 17), Sn1-Lpc (20:4) [extracellular]
   Genes: ABCB4 or ATP8B1 or ATP8B2 or ABCA1 or ATP10A
   Evidence: PMID 9070263, 11355874, 25947375 Closed in the default model.

3849. Transport of 1-Eicosatetraenoylglycerophosphocholine (Delta 8, 11, 14, 17), Sn1-Lpc (20:4), Vescicular, EC 3.6.3.44, 3.6.3.1
   1-Eicosatetraenoylglycerophosphocholine (Delta 8, 11, 14, 17), Sn1-Lpc (20:4) [extracellular] → 1-Eicosatetraenoylglycerophosphocholine (Delta 8, 11, 14, 17), Sn1-Lpc (20:4) [cytosol]
   Evidence: PMID 10856719 Closed in the default model.

3850. Transport of 1-Eicosapentenoylglycerophosphocholine (Delta 5, 8, 11, 14, 17), Sn1-Lpc (20:5), EC 3.6.3.44, 3.6.3.1
   ATP [cytosol] + H2O [cytosol] + 1-Eicosapentenoylglycerophosphocholine (Delta 5, 8, 11, 14, 17), Sn1-Lpc (20:5) [cytosol] → ADP [cytosol] + H+ [cytosol] + Pi [cytosol] + 1-Eicosapentenoylglycerophosphocholine (Delta 5, 8, 11, 14, 17), Sn1-Lpc (20:5) [extracellular]
   Genes: ABCB4 or ATP8B1 or ATP8B2 or ABCA1 or ATP10A
   Evidence: PMID 9070263, 11355874, 25947375 Closed in the default model.

3851. Transport of 1-Eicosapentenoylglycerophosphocholine (Delta 5, 8, 11, 14, 17), Sn1-Lpc (20:5), Vescicular, EC 3.6.3.44, 3.6.3.1
   1-Eicosapentenoylglycerophosphocholine (Delta 5, 8, 11, 14, 17), Sn1-Lpc (20:5) [extracellular] → 1-Eicosapentenoylglycerophosphocholine (Delta 5, 8, 11, 14, 17), Sn1-Lpc (20:5) [cytosol]
   Evidence: PMID 10856719 Closed in the default model.

3852. Transport of 1-Docosatetraenoylglycerophosphocholine (Delta 7, 10, 13, 16), Sn1-Lpc (22:4), EC 3.6.3.44, 3.6.3.1
   ATP [cytosol] + H2O [cytosol] + 1-Docosatetraenoylglycerophosphocholine (Delta 7, 10, 13, 16), Sn1-Lpc (22:4) [cytosol] → ADP [cytosol] + H+ [cytosol] + Pi [cytosol] + 1-Docosatetraenoylglycerophosphocholine (Delta 7, 10, 13, 16), Sn1-Lpc (22:4) [extracellular]
   Genes: ABCB4 or ATP8B1 or ATP8B2 or ABCA1 or ATP10A
   Evidence: PMID 9070263, 11355874, 25947375 Closed in the default model.

3853. Transport of 1-Docosatetraenoylglycerophosphocholine (Delta 7, 10, 13, 16), Sn1-Lpc (22:4), Vescicular, EC 3.6.3.44, 3.6.3.1
   1-Docosatetraenoylglycerophosphocholine (Delta 7, 10, 13, 16), Sn1-Lpc (22:4) [extracellular] → 1-Docosatetraenoylglycerophosphocholine (Delta 7, 10, 13, 16), Sn1-Lpc (22:4) [cytosol]
   Evidence: PMID 10856719 Closed in the default model.

3854. Transport of 1-Docosapentenoylglycerophosphocholine (Delta 7, 10, 13, 16, 19), Sn1-Lpc (22:5)-W3, EC 3.6.3.44, 3.6.3.1
   ATP [cytosol] + H2O [cytosol] + 1-Docosapentenoylglycerophosphocholine (Delta 7, 10, 13, 16, 19), Sn1-Lpc (22:5)-W3 [cytosol] → ADP [cytosol] + H+ [cytosol] + Pi [cytosol] + 1-Docosapentenoylglycerophosphocholine (Delta 7, 10, 13, 16, 19), Sn1-Lpc (22:5)-W3 [extracellular]
   Genes: ABCB4 or ATP8B1 or ATP8B2 or ABCA1 or ATP10A
   Evidence: PMID 9070263, 11355874, 25947375 Closed in the default model.

3855. Transport of 1-Docosapentenoylglycerophosphocholine (Delta 7, 10, 13, 16, 19), Sn1-Lpc (22:5)-W3, Vescicular, EC 3.6.3.44, 3.6.3.1
   1-Docosapentenoylglycerophosphocholine (Delta 7, 10, 13, 16, 19), Sn1-Lpc (22:5)-W3 [extracellular] → 1-Docosapentenoylglycerophosphocholine (Delta 7, 10, 13, 16, 19), Sn1-Lpc (22:5)-W3 [cytosol]
   Evidence: PMID 10856719 Closed in the default model.

3856. Transport of 1-Docosapentenoylglycerophosphocholine (Delta 4, 7, 10, 13, 16), Sn1-Lpc (22:5)-W6, EC 3.6.3.44, 3.6.3.1
   ATP [cytosol] + H2O [cytosol] + 1-Docosapentenoylglycerophosphocholine (Delta 4, 7, 10, 13, 16), Sn1-Lpc (22:5)-W6 [cytosol] → ADP [cytosol] + H+ [cytosol] + Pi [cytosol] + 1-Docosapentenoylglycerophosphocholine (Delta 4, 7, 10, 13, 16), Sn1-Lpc (22:5)-W6 [extracellular]
   Genes: ABCB4 or ATP8B1 or ATP8B2 or ABCA1 or ATP10A
   Evidence: PMID 9070263, 11355874, 25947375 Closed in the default model.

3857. Transport of 1-Docosapentenoylglycerophosphocholine (Delta 4, 7, 10, 13, 16), Sn1-Lpc (22:5)-W6, Vescicular, EC 3.6.3.44, 3.6.3.1
   1-Docosapentenoylglycerophosphocholine (Delta 4, 7, 10, 13, 16), Sn1-Lpc (22:5)-W6 [extracellular] → 1-Docosapentenoylglycerophosphocholine (Delta 4, 7, 10, 13, 16), Sn1-Lpc (22:5)-W6 [cytosol]
   Evidence: PMID 10856719 Closed in the default model.

3858. Transport of 1-Lignocericylglycerophosphocholine (24:0), Lysopc A C24, EC 3.6.3.44, 3.6.3.1
   ATP [cytosol] + H2O [cytosol] + 1-Lignocericylglycerophosphocholine (24:0), Lysopc A C24 [cytosol] → ADP [cytosol] + H+ [cytosol] + Pi [cytosol] + 1-Lignocericylglycerophosphocholine (24:0), Lysopc A C24 [extracellular]
   Genes: ABCB4 or ATP8B1 or ATP8B2 or ABCA1 or ATP10A
   Evidence: PMID 9070263, 11355874, 25947375 Closed in the default model.

3859. Transport of 1-Lignocericylglycerophosphocholine (24:0), Lysopc A C24, Vescicular, EC 3.6.3.44, 3.6.3.1
   1-Lignocericylglycerophosphocholine (24:0), Lysopc A C24 [extracellular] → 1-Lignocericylglycerophosphocholine (24:0), Lysopc A C24 [cytosol]
   Evidence: PMID 10856719 Closed in the default model.

3860. Transport of 1-Oleoylglycerophosphocholine (Delta 9), EC 3.6.3.44, 3.6.3.1
   ATP [cytosol] + H2O [cytosol] + 1-Oleoylglycerophosphocholine (Delta 9) [cytosol] → ADP [cytosol] + H+ [cytosol] + Pi [cytosol] + 1-Oleoylglycerophosphocholine (Delta 9) [extracellular]
   Genes: ABCB4 or ATP8B1 or ATP8B2 or ABCA1 or ATP10A
   Evidence: PMID 9070263, 11355874, 25947375 Closed in the default model.

3861. Transport of 1-Oleoylglycerophosphocholine (Delta 9), Vescicular, EC 3.6.3.44, 3.6.3.1
   1-Oleoylglycerophosphocholine (Delta 9) [extracellular] → 1-Oleoylglycerophosphocholine (Delta 9) [cytosol]
   Evidence: PMID 10856719 Closed in the default model.

3862. Transport of 1-Palmitoleoylglycerophosphocholine (Delta 9), EC 3.6.3.44, 3.6.3.1
   ATP [cytosol] + H2O [cytosol] + 1-Palmitoleoylglycerophosphocholine (Delta 9) [cytosol] → ADP [cytosol] + H+ [cytosol] + Pi [cytosol] + 1-Palmitoleoylglycerophosphocholine (Delta 9) [extracellular]
   Genes: ABCB4 or ATP8B1 or ATP8B2 or ABCA1 or ATP10A
   Evidence: PMID 9070263, 11355874, 25947375 Closed in the default model.

3863. Transport of 1-Palmitoleoylglycerophosphocholine (Delta 9), Vescicular, EC 3.6.3.44, 3.6.3.1
   1-Palmitoleoylglycerophosphocholine (Delta 9) [extracellular] → 1-Palmitoleoylglycerophosphocholine (Delta 9) [cytosol]
   Evidence: PMID 10856719 Closed in the default model.

3864. Transport of 1-Stearoylglycerophosphocholine, EC 3.6.3.44, 3.6.3.1
   ATP [cytosol] + H2O [cytosol] + 1-Stearoylglycerophosphocholine [cytosol] → ADP [cytosol] + H+ [cytosol] + Pi [cytosol] + 1-Stearoylglycerophosphocholine [extracellular]
   Genes: ABCB4 or ATP8B1 or ATP8B2 or ABCA1 or ATP10A
   Evidence: PMID 9070263, 11355874, 25947375 Closed in the default model.

3865. Transport of 1-Stearoylglycerophosphocholine, Vescicular, EC 3.6.3.44, 3.6.3.1
   1-Stearoylglycerophosphocholine [extracellular] → 1-Stearoylglycerophosphocholine [cytosol]
   Evidence: PMID 10856719 Closed in the default model.

3866. Transport of 1-Didecanoylglycerophosphoethanolamine (C12:0 Pe), EC 3.6.3.1
   ATP [cytosol] + H2O [cytosol] + 1-Didecanoylglycerophosphoethanolamine (C12:0 Pe) [cytosol] → ADP [cytosol] + H+ [cytosol] + Pi [cytosol] + 1-Didecanoylglycerophosphoethanolamine (C12:0 Pe) [extracellular]
   Genes: ATP11A or ATP11C
   Evidence: PMID 25947375 Closed in the default model.

3867. Transport of 1-Didecanoylglycerophosphoethanolamine (C12:0 Pe), Vescicular, EC 3.6.3.44, 3.6.3.1
   1-Didecanoylglycerophosphoethanolamine (C12:0 Pe) [extracellular] → 1-Didecanoylglycerophosphoethanolamine (C12:0 Pe) [cytosol]
   Evidence: PMID 10856719 Closed in the default model.

3868. Transport of 1-Tridecanoylglycerophosphoethanolamine (C13:0 Pe), EC 3.6.3.1
   ATP [cytosol] + H2O [cytosol] + 1-Tridecanoylglycerophosphoethanolamine (C13:0 Pe) [cytosol] → ADP [cytosol] + H+ [cytosol] + Pi [cytosol] + 1-Tridecanoylglycerophosphoethanolamine (C13:0 Pe) [extracellular]
   Genes: ATP11A or ATP11C
   Evidence: PMID 25947375 Closed in the default model.

3869. Transport of 1-Tridecanoylglycerophosphoethanolamine (C13:0 Pe), Vescicular, EC 3.6.3.44, 3.6.3.1
   1-Tridecanoylglycerophosphoethanolamine (C13:0 Pe) [extracellular] → 1-Tridecanoylglycerophosphoethanolamine (C13:0 Pe) [cytosol]
   Evidence: PMID 10856719 Closed in the default model.

3870. Transport of 1-Myristoylglycerophosphoethanolamine (C14:0 Pe), EC 3.6.3.1
   ATP [cytosol] + H2O [cytosol] + 1-Myristoylglycerophosphoethanolamine (C14:0 Pe) [cytosol] → ADP [cytosol] + H+ [cytosol] + Pi [cytosol] + 1-Myristoylglycerophosphoethanolamine (C14:0 Pe) [extracellular]
   Genes: ATP11A or ATP11C
   Evidence: PMID 25947375 Closed in the default model.

3871. Transport of 1-Myristoylglycerophosphoethanolamine (C14:0 Pe), Vescicular, EC 3.6.3.44, 3.6.3.1
   1-Myristoylglycerophosphoethanolamine (C14:0 Pe) [extracellular] → 1-Myristoylglycerophosphoethanolamine (C14:0 Pe) [cytosol]
   Evidence: PMID 10856719 Closed in the default model.

3872. Transport of 1-Pentadecanoylglycerophosphoethanolamine (C15:0 Pe), EC 3.6.3.1
   ATP [cytosol] + H2O [cytosol] + 1-Pentadecanoylglycerophosphoethanolamine (C15:0 Pe) [cytosol] → ADP [cytosol] + H+ [cytosol] + Pi [cytosol] + 1-Pentadecanoylglycerophosphoethanolamine (C15:0 Pe) [extracellular]
   Genes: ATP11A or ATP11C
   Evidence: PMID 25947375 Closed in the default model.

3873. Transport of 1-Pentadecanoylglycerophosphoethanolamine (C15:0 Pe), Vescicular, EC 3.6.3.44, 3.6.3.1
   1-Pentadecanoylglycerophosphoethanolamine (C15:0 Pe) [extracellular] → 1-Pentadecanoylglycerophosphoethanolamine (C15:0 Pe) [cytosol]
   Evidence: PMID 10856719 Closed in the default model.

3874. Transport of 1-Hexadecenoylglycerophosphoethanolamine (C16:1 Pe, Delta 9), EC 3.6.3.1
   ATP [cytosol] + H2O [cytosol] + 1-Hexadecenoylglycerophosphoethanolamine (C16:1 Pe, Delta 9) [cytosol] → ADP [cytosol] + H+ [cytosol] + Pi [cytosol] + 1-Hexadecenoylglycerophosphoethanolamine (C16:1 Pe, Delta 9) [extracellular]
   Genes: ATP11A or ATP11C
   Evidence: PMID 25947375 Closed in the default model.

3875. Transport of 1-Hexadecenoylglycerophosphoethanolamine (C16:1 Pe, Delta 9), Vescicular, EC 3.6.3.44, 3.6.3.1
   1-Hexadecenoylglycerophosphoethanolamine (C16:1 Pe, Delta 9) [extracellular] → 1-Hexadecenoylglycerophosphoethanolamine (C16:1 Pe, Delta 9) [cytosol]
   Evidence: PMID 10856719 Closed in the default model.

3876. Transport of 1-Heptadecanoylglycerophosphoethanolamine (C17:0 Pe), EC 3.6.3.1
   ATP [cytosol] + H2O [cytosol] + 1-Heptadecanoylglycerophosphoethanolamine (C17:0 Pe) [cytosol] → ADP [cytosol] + H+ [cytosol] + Pi [cytosol] + 1-Heptadecanoylglycerophosphoethanolamine (C17:0 Pe) [extracellular]
   Genes: ATP11A or ATP11C
   Evidence: PMID 25947375 Closed in the default model.

3877. Transport of 1-Heptadecanoylglycerophosphoethanolamine (C17:0 Pe), Vescicular, EC 3.6.3.44, 3.6.3.1
   1-Heptadecanoylglycerophosphoethanolamine (C17:0 Pe) [extracellular] → 1-Heptadecanoylglycerophosphoethanolamine (C17:0 Pe) [cytosol]
   Evidence: PMID 10856719 Closed in the default model.

3878. 1-Eicosatrienoylglycerophosphoethanolamine (Delta 11, 14, 17), Lpe (20:3), EC 3.6.3.1
   ATP [cytosol] + H2O [cytosol] + 1-Eicosatrienoylglycerophosphoethanolamine (Delta 11, 14, 17), Lpe (20:3) [cytosol] → ADP [cytosol] + H+ [cytosol] + Pi [cytosol] + 1-Eicosatrienoylglycerophosphoethanolamine (Delta 11, 14, 17), Lpe (20:3) [extracellular]
   Genes: ATP11A or ATP11C
   Evidence: PMID 25947375 Closed in the default model.

3879. 1-Eicosatrienoylglycerophosphoethanolamine (Delta 11, 14, 17), Lpe (20:3), Vescicular, EC 3.6.3.44, 3.6.3.1
   1-Eicosatrienoylglycerophosphoethanolamine (Delta 11, 14, 17), Lpe (20:3) [extracellular] → 1-Eicosatrienoylglycerophosphoethanolamine (Delta 11, 14, 17), Lpe (20:3) [cytosol]
   Evidence: PMID 10856719 Closed in the default model.

3880. Transport of 1-Docosahexenoylglyceroethanolamine (Delta 4, 7, 10, 13, 16, 19), Lpe (22:6), EC 3.6.3.1
   ATP [cytosol] + H2O [cytosol] + 1-Docosahexenoylglyceroethanolamine (Delta 4, 7, 10, 13, 16, 19), Lpe (22:6) [cytosol] → ADP [cytosol] + H+ [cytosol] + Pi [cytosol] + 1-Docosahexenoylglyceroethanolamine (Delta 4, 7, 10, 13, 16, 19), Lpe (22:6) [extracellular]
   Genes: ATP11A or ATP11C
   Evidence: PMID 25947375 Closed in the default model.

3881. Transport of 1-Docosahexenoylglyceroethanolamine (Delta 4, 7, 10, 13, 16, 19), Lpe (22:6), Vescicular, EC 3.6.3.44, 3.6.3.1
   1-Docosahexenoylglyceroethanolamine (Delta 4, 7, 10, 13, 16, 19), Lpe (22:6) [extracellular] → 1-Docosahexenoylglyceroethanolamine (Delta 4, 7, 10, 13, 16, 19), Lpe (22:6) [cytosol]
   Evidence: PMID 10856719 Closed in the default model.

3882. Transport of 2-Linoleoylglycerophosphoethanolamine, EC 3.6.3.1
   ATP [cytosol] + H2O [cytosol] + 2-Linoleoylglycerophosphoethanolamine [cytosol] → ADP [cytosol] + H+ [cytosol] + Pi [cytosol] + 2-Linoleoylglycerophosphoethanolamine [extracellular]
   Genes: ATP11A or ATP11C
   Evidence: PMID 25947375 Closed in the default model.

3883. Transport of 2-Linoleoylglycerophosphoethanolamine, Vescicular, EC 3.6.3.44, 3.6.3.1
   2-Linoleoylglycerophosphoethanolamine [extracellular] → 2-Linoleoylglycerophosphoethanolamine [cytosol]
   Evidence: PMID 10856719 Closed in the default model.

3884. Transport of 1-Arachidonoyl-Sn-Glycero-3-Phosphoethanolamine, EC 3.6.3.1
   ATP [cytosol] + H2O [cytosol] + 1-Arachidonoyl-Sn-Glycero-3-Phosphoethanolamine [cytosol] → ADP [cytosol] + H+ [cytosol] + Pi [cytosol] + 1-Arachidonoyl-Sn-Glycero-3-Phosphoethanolamine [extracellular]
   Genes: ATP11A or ATP11C
   Evidence: PMID 25947375 Closed in the default model.

3885. Transport of 1-Arachidonoyl-Sn-Glycero-3-Phosphoethanolamine, Vescicular, EC 3.6.3.44, 3.6.3.1
   1-Arachidonoyl-Sn-Glycero-3-Phosphoethanolamine [extracellular] → 1-Arachidonoyl-Sn-Glycero-3-Phosphoethanolamine [cytosol]
   Evidence: PMID 10856719 Closed in the default model.

3886. Transport of 1-Dihomo-Linolenoylglycerophosphoethanolamine (20:3, Delta 8, 11, 14), EC 3.6.3.1
   ATP [cytosol] + H2O [cytosol] + 1-Dihomo-Linolenoylglycerophosphoethanolamine (20:3, Delta 8, 11, 14) [cytosol] → ADP [cytosol] + H+ [cytosol] + Pi [cytosol] + 1-Dihomo-Linolenoylglycerophosphoethanolamine (20:3, Delta 8, 11, 14) [extracellular]
   Genes: ATP11A or ATP11C
   Evidence: PMID 25947375 Closed in the default model.

3887. Transport of 1-Dihomo-Linolenoylglycerophosphoethanolamine (20:3, Delta 8, 11, 14), Vescicular, EC 3.6.3.44, 3.6.3.1
   1-Dihomo-Linolenoylglycerophosphoethanolamine (20:3, Delta 8, 11, 14) [extracellular] → 1-Dihomo-Linolenoylglycerophosphoethanolamine (20:3, Delta 8, 11, 14) [cytosol]
   Evidence: PMID 10856719 Closed in the default model.

3888. Transport of 1-Linoleoylglycerophosphoethanolamine (Delta 9, 12), EC 3.6.3.1
   ATP [cytosol] + H2O [cytosol] + 1-Linoleoylglycerophosphoethanolamine (Delta 9,12) [cytosol] → ADP [cytosol] + H+ [cytosol] + Pi [cytosol] + 1-Linoleoylglycerophosphoethanolamine (Delta 9,12) [extracellular]
   Genes: ATP11A or ATP11C
   Evidence: PMID 25947375 Closed in the default model.

3889. Transport of 1-Linoleoylglycerophosphoethanolamine (Delta 9, 12), Vescicular, EC 3.6.3.44, 3.6.3.1
   1-Linoleoylglycerophosphoethanolamine (Delta 9,12) [extracellular] → 1-Linoleoylglycerophosphoethanolamine (Delta 9,12) [cytosol]
   Evidence: PMID 10856719 Closed in the default model.

3890. Transport of 1-Palmitoylglycerophosphoethanolamine, EC 3.6.3.1
   ATP [cytosol] + H2O [cytosol] + 1-Palmitoylglycerophosphoethanolamine [cytosol] → ADP [cytosol] + H+ [cytosol] + Pi [cytosol] + 1-Palmitoylglycerophosphoethanolamine [extracellular]
   Genes: ATP11A or ATP11C
   Evidence: PMID 25947375 Closed in the default model.

3891. Transport of 1-Palmitoylglycerophosphoethanolamine, Vescicular, EC 3.6.3.1
   1-Palmitoylglycerophosphoethanolamine [extracellular] → 1-Palmitoylglycerophosphoethanolamine [cytosol]
   Evidence: PMID 10856719 Closed in the default model.

3892. Transport of 1-Oleoylglycerophosphoethanolamine (Delta 9), EC 3.6.3.1
   ATP [cytosol] + H2O [cytosol] + 1-Oleoylglycerophosphoethanolamine (Delta 9) [cytosol] → ADP [cytosol] + H+ [cytosol] + Pi [cytosol] + 1-Oleoylglycerophosphoethanolamine (Delta 9) [extracellular]
   Genes: ATP11A or ATP11C
   Evidence: PMID 25947375 Closed in the default model.

3893. Transport of 1-Oleoylglycerophosphoethanolamine (Delta 9), Vescicular, EC 3.6.3.1
   1-Oleoylglycerophosphoethanolamine (Delta 9) [extracellular] → 1-Oleoylglycerophosphoethanolamine (Delta 9) [cytosol]
   Evidence: PMID 10856719 Closed in the default model.

3894. Transport of 1-Palmitoylglycerophosphocholine, EC 3.6.3.44, 3.6.3.1
   ATP [cytosol] + H2O [cytosol] + 1-Palmitoylglycerophosphocholine [cytosol] → ADP [cytosol] + H+ [cytosol] + Pi [cytosol] + 1-Palmitoylglycerophosphocholine [extracellular]
   Genes: ABCB4 or ATP8B1 or ATP8B2 or ABCA1 or ATP10A
   Evidence: PMID 9070263, 11355874, 25947375 Closed in the default model.

3895. Transport of 1-Palmitoylglycerophosphocholine, Vescicular, EC 3.6.3.44, 3.6.3.1
   1-Palmitoylglycerophosphocholine [extracellular] → 1-Palmitoylglycerophosphocholine [cytosol]
   Evidence: PMID 10856719 Closed in the default model.

3896. Transport of 1-Stearoylglycerophosphoethanolamine, EC 3.6.3.1
   ATP [cytosol] + H2O [cytosol] + 1-Stearoylglycerophosphoethanolamine [cytosol] → ADP [cytosol] + H+ [cytosol] + Pi [cytosol] + 1-Stearoylglycerophosphoethanolamine [extracellular]
   Genes: ATP11A or ATP11C
   Evidence: PMID 25947375 Closed in the default model.

3897. Transport of 1-Stearoylglycerophosphoethanolamine, Vescicular, EC 3.6.3.1
   1-Stearoylglycerophosphoethanolamine [extracellular] → 1-Stearoylglycerophosphoethanolamine [cytosol]
   Evidence: PMID 10856719 Closed in the default model.

3898. Transport of Sphingomyelin (D18:0/24:1)
   Sm (D18:0/24:1), Sphingomyelin [cytosol] → Sm (D18:0/24:1), Sphingomyelin [extracellular] Closed in the default model.

Subsystem: Transport reactions